Phenylalanine metabolism - Pseudarthrobacter sp. L1SW
KEGG pathway psls00360
Organism: Pseudarthrobacter sp. L1SW (Prokaryotes > Bacteria > Actinomycetota > Pseudarthrobacter)
Genes are placed on KEGG's reference pathway by orthology. The organism may not use every step.
Only part of this genome's gene assignments is listed here.
Class: Metabolism > Amino acid metabolism

[Phenylacetate degradation, phenylaxetate => acetyl-CoA/succinyl-CoA (module M00878, partly present)]
1) Phenylacetic acid => Phenylacetyl-CoA. ATP + Phenylacetic acid + CoA <=> AMP + Diphosphate + Phenylacetyl-CoA (R02539, EC 6.2.1.30). Catalysed by phenylacetate-CoA ligase: paaF (KTR40_14995).
2) Phenylacetyl-CoA => 2-(1,2-Epoxy-1,2-dihydrophenyl)acetyl-CoA. Phenylacetyl-CoA + Oxygen + NADPH + H+ <=> 2-(1,2-Epoxy-1,2-dihydrophenyl)acetyl-CoA + H2O + NADP+ (R09838, EC 1.14.13.149). Catalysed by ring-1,2-phenylacetyl-CoA epoxidase subunit PaaA: paaA (KTR40_14620); ring-1,2-phenylacetyl-CoA epoxidase subunit PaaB: paaB (KTR40_14615); ring-1,2-phenylacetyl-CoA epoxidase subunit PaaC: paaC (KTR40_14610); ring-1,2-phenylacetyl-CoA epoxidase subunit PaaD: paaJ (KTR40_14605); ring-1,2-phenylacetyl-CoA epoxidase subunit PaaE: paaK (KTR40_14600).
3) 2-(1,2-Epoxy-1,2-dihydrophenyl)acetyl-CoA => 2-Oxepin-2(3H)-ylideneacetyl-CoA. Reaction R09837.
4) 2-Oxepin-2(3H)-ylideneacetyl-CoA => 3-Oxo-5,6-dehydrosuberyl-CoA semialdehyde. 2-Oxepin-2(3H)-ylideneacetyl-CoA + H2O <=> 3-Oxo-5,6-dehydrosuberyl-CoA semialdehyde (R09836, EC 3.3.2.12). Catalysed by oxepin-CoA hydrolase / 3-oxo-5,6-dehydrosuberyl-CoA semialdehyde dehydrogenase: paaZ (KTR40_15025).
5) 3-Oxo-5,6-dehydrosuberyl-CoA semialdehyde => 3-Oxo-5,6-dehydrosuberyl-CoA. 3-Oxo-5,6-dehydrosuberyl-CoA semialdehyde + NADP+ + H2O <=> 3-Oxo-5,6-dehydrosuberyl-CoA + NADPH + H+ (R09820, EC 1.2.1.91). Catalysed by oxepin-CoA hydrolase / 3-oxo-5,6-dehydrosuberyl-CoA semialdehyde dehydrogenase: paaZ.
6) 3-Oxo-5,6-dehydrosuberyl-CoA => 5-Carboxy-2-pentenoyl-CoA. Reaction R09839.
7) 5-Carboxy-2-pentenoyl-CoA => (3S)-3-Hydroxyadipyl-CoA. 5-Carboxy-2-pentenoyl-CoA + H2O <=> (3S)-3-Hydroxyadipyl-CoA (R06942, EC 4.2.1.17). Catalysed by enoyl-CoA hydratase: KTR40_02605.
8) (3S)-3-Hydroxyadipyl-CoA => 3-Oxoadipyl-CoA. (3S)-3-Hydroxyadipyl-CoA + NAD+ <=> 3-Oxoadipyl-CoA + NADH + H+ (R06941, EC 1.1.1.157). Catalysed by 3-hydroxybutyryl-CoA dehydrogenase: KTR40_09805, KTR40_15060, KTR40_16565.
9) 3-Oxoadipyl-CoA => Succinyl-CoA. Reaction R00829.

[Further reactions]
  trans-Cinnamate => cis-3-(3-Carboxyethenyl)-3,5-cyclohexadiene-1,2-diol. trans-Cinnamate + Oxygen + NADH + H+ <=> cis-3-(3-Carboxyethenyl)-3,5-cyclohexadiene-1,2-diol + NAD+ (R06783, EC 1.14.12.19). Catalysed by 3-phenylpropionate/trans-cinnamate dioxygenase ferredoxin reductase component: KTR40_06025.
  2-Hydroxy-2,4-pentadienoate => 4-Hydroxy-2-oxopentanoate. 2-Hydroxy-2,4-pentadienoate + H2O <=> 4-Hydroxy-2-oxopentanoate (R02601, EC 4.2.1.80). Catalysed by 2-keto-4-pentenoate hydratase: KTR40_08335.
  4-Hydroxy-2-oxopentanoate => Acetaldehyde. Acetaldehyde + Pyruvate <=> 4-Hydroxy-2-oxopentanoate (R00750, EC 4.1.3.39). Catalysed by 4-hydroxy 2-oxovalerate aldolase: dmpG (KTR40_08345).
  Acetaldehyde <=> Acetyl-CoA. Acetaldehyde + CoA + NAD+ <=> Acetyl-CoA + NADH + H+ (R00228, EC 1.2.1.10). Catalysed by acetaldehyde dehydrogenase: KTR40_08340.
  Phenylpropanoate => cis-3-(Carboxy-ethyl)-3,5-cyclo-hexadiene-1,2-diol. Phenylpropanoate + Oxygen + NADH + H+ <=> cis-3-(Carboxy-ethyl)-3,5-cyclo-hexadiene-1,2-diol + NAD+ (R06782, EC 1.14.12.19). Catalysed by 3-phenylpropionate/trans-cinnamate dioxygenase ferredoxin reductase component: KTR40_06025.
  Phenylpyruvate <=> L-Phenylalanine. L-Phenylalanine + 2-Oxoglutarate <=> Phenylpyruvate + L-Glutamate (R00694, EC 2.6.1.1, 2.6.1.9). Catalysed by aspartate aminotransferase: KTR40_06785, KTR40_13475; histidinol-phosphate aminotransferase: hisC (KTR40_04840), KTR40_07005, KTR40_16760, KTR40_18425; aspartate aminotransferase: KTR40_14085.
  2-Phenylacetamide => Phenylacetic acid. 2-Phenylacetamide + H2O <=> Phenylacetic acid + Ammonia (R02540, EC 3.5.1.4). Catalysed by amidase: KTR40_00260, KTR40_01195, KTR40_16865.
  L-Phenylalanine => 2-Phenylacetamide. L-Phenylalanine + Oxygen <=> 2-Phenylacetamide + CO2 (R00698, EC 1.11.1.21). Catalysed by catalase-peroxidase: katG (KTR40_16560).
